Fatty acid synthesis in Campylobacter jejuni jejuni 81 176
Subsystem of AGORA2 Campylobacter jejuni jejuni 81 176, a genome-scale metabolic model of Campylobacter jejuni jejuni 81 176, version 2.01. It holds 115 reactions and 8 genes.

1. 2-methylpropionyl-ACPmalonyl-[acyl-carrier-protein] C-acyltransferase (decarboxylating), EC 2.3.1.41
   2-methylpropionyl-ACP,isobutyryl-ACP + proton + Malonyl-[acyl-carrier protein] => 4-methyl-3-oxo-pentanoyl-ACP + acyl carrier protein + Carbon dioxide  (cytosol)
   Genes: (6666666.58933.peg.371 or 6666666.58933.peg.1312) and 6666666.58933.peg.484
   MetaNetX MNXR47568

2. 4-methyl-3-oxo-pentanoyl-ACPNADP+ oxidoreductase, EC 1.1.1.100
   4-methyl-3-oxo-pentanoyl-ACP + proton + Nicotinamide adenine dinucleotide phosphate - reduced <=> 4-methyl-3-hydroxy-pentanoyl-ACP + Nicotinamide adenine dinucleotide phosphate  (cytosol)
   Genes: 6666666.58933.peg.476 or 6666666.58933.peg.830
   MetaNetX MNXR27684

3. 4-methyl-3-hydroxy-pentanoyl-ACP hydro-lyase, EC 4.2.1.59
   4-methyl-3-hydroxy-pentanoyl-ACP => 4-methyl-trans-pent-2-enoyl-ACP + Water  (cytosol)
   Genes: 6666666.58933.peg.321
   MetaNetX MNXR27685

4. 4-methyl-trans-pent-2-enoyl-ACPNAD+ oxidoreductase (A-specific), EC 1.3.1.9
   4-methyl-trans-pent-2-enoyl-ACP + proton + Nicotinamide adenine dinucleotide - reduced => 4-methyl-pentanoyl-ACP + Nicotinamide adenine dinucleotide  (cytosol)
   Genes: 6666666.58933.peg.1389
   MetaNetX MNXR27719

5. 4-methyl-pentanoyl-ACPmalonyl-[acyl-carrier-protein] C-acyltransferase (decarboxylating), EC 2.3.1.41
   4-methyl-pentanoyl-ACP + proton + Malonyl-[acyl-carrier protein] => 6-methyl-3-oxo-heptanoyl-ACP + acyl carrier protein + Carbon dioxide  (cytosol)
   Genes: (6666666.58933.peg.371 or 6666666.58933.peg.1312) and 6666666.58933.peg.484
   MetaNetX MNXR47569

6. 6-methyl-3-oxo-heptanoyl-ACPNADP+ oxidoreductase, EC 1.1.1.100
   6-methyl-3-oxo-heptanoyl-ACP + proton + Nicotinamide adenine dinucleotide phosphate - reduced <=> 6-methyl-3-hydroxy-heptanoyl-ACP + Nicotinamide adenine dinucleotide phosphate  (cytosol)
   Genes: 6666666.58933.peg.476 or 6666666.58933.peg.830
   MetaNetX MNXR27688

7. 6-methyl-3-hydroxy-heptanoyl-ACP hydro-lyase, EC 4.2.1.59
   6-methyl-3-hydroxy-heptanoyl-ACP => 6-methyl-trans-hept-2-enoyl-ACP + Water  (cytosol)
   Genes: 6666666.58933.peg.321
   MetaNetX MNXR27689

8. 6-methyl-trans-hept-2-enoyl-ACPNAD+ oxidoreductase (A-specific), EC 1.3.1.9
   6-methyl-trans-hept-2-enoyl-ACP + proton + Nicotinamide adenine dinucleotide - reduced => 6-methyl-heptanoyl-ACP + Nicotinamide adenine dinucleotide  (cytosol)
   Genes: 6666666.58933.peg.1389
   MetaNetX MNXR27720

9. 6-methyl-heptanoyl-ACPmalonyl-[acyl-carrier-protein] C-acyltransferase (decarboxylating), EC 2.3.1.41
   6-methyl-heptanoyl-ACP + proton + Malonyl-[acyl-carrier protein] => 8-methyl-3-oxo-nonanoyl-ACP + acyl carrier protein + Carbon dioxide  (cytosol)
   Genes: (6666666.58933.peg.371 or 6666666.58933.peg.1312) and 6666666.58933.peg.484
   MetaNetX MNXR47570

10. 8-methyl-3-oxo-nonanoyl-ACPNADP+ oxidoreductase, EC 1.1.1.100
   8-methyl-3-oxo-nonanoyl-ACP + proton + Nicotinamide adenine dinucleotide phosphate - reduced <=> 8-methyl-3-hydroxy-nonanoyl-ACP + Nicotinamide adenine dinucleotide phosphate  (cytosol)
   Genes: 6666666.58933.peg.476 or 6666666.58933.peg.830
   MetaNetX MNXR27692

11. 8-methyl-3-hydroxy-nonanoyl-ACP hydro-lyase, EC 4.2.1.59
   8-methyl-3-hydroxy-nonanoyl-ACP => 8-methyl-trans-non-2-enoyl-ACP + Water  (cytosol)
   Genes: 6666666.58933.peg.321
   MetaNetX MNXR27693

12. 8-methyl-trans-non-2-enoyl-ACPNAD+ oxidoreductase (A-specific), EC 1.3.1.9
   8-methyl-trans-non-2-enoyl-ACP + proton + Nicotinamide adenine dinucleotide - reduced => 8-methyl-nonanoyl-ACP + Nicotinamide adenine dinucleotide  (cytosol)
   Genes: 6666666.58933.peg.1389
   MetaNetX MNXR27721

13. 8-methyl-nonanoyl-ACPmalonyl-[acyl-carrier-protein] C-acyltransferase (decarboxylating), EC 2.3.1.41
   8-methyl-nonanoyl-ACP + proton + Malonyl-[acyl-carrier protein] => 10-methyl-3-oxo-undecanoyl-ACP + acyl carrier protein + Carbon dioxide  (cytosol)
   Genes: (6666666.58933.peg.371 or 6666666.58933.peg.1312) and 6666666.58933.peg.484
   MetaNetX MNXR47571

14. 10-methyl-3-oxo-undecanoyl-ACPNADP+ oxidoreductase, EC 1.1.1.100
   10-methyl-3-oxo-undecanoyl-ACP + proton + Nicotinamide adenine dinucleotide phosphate - reduced <=> 10-methyl-3-hydroxy-undecanoyl-ACP + Nicotinamide adenine dinucleotide phosphate  (cytosol)
   Genes: 6666666.58933.peg.476 or 6666666.58933.peg.830
   MetaNetX MNXR27696

15. 10-methyl-3-hydroxy-undecanoyl-ACP hydro-lyase, EC 4.2.1.59
   10-methyl-3-hydroxy-undecanoyl-ACP => 10-methyl-trans-undec-2-enoyl-ACP + Water  (cytosol)
   Genes: 6666666.58933.peg.321
   MetaNetX MNXR27697

16. 10-methyl-trans-undec-2-enoyl-ACPNAD+ oxidoreductase (A-specific), EC 1.3.1.9
   10-methyl-trans-undec-2-enoyl-ACP + proton + Nicotinamide adenine dinucleotide - reduced => 10-methyl-undecanoyl-ACP + Nicotinamide adenine dinucleotide  (cytosol)
   Genes: 6666666.58933.peg.1389
   MetaNetX MNXR27722

17. 10-methyl-undecanoyl-ACPmalonyl-[acyl-carrier-protein] C-acyltransferase (decarboxylating), EC 2.3.1.41
   10-methyl-undecanoyl-ACP + proton + Malonyl-[acyl-carrier protein] => 12-methyl-3-oxo-tridecanoyl-ACP + acyl carrier protein + Carbon dioxide  (cytosol)
   Genes: (6666666.58933.peg.371 or 6666666.58933.peg.1312) and 6666666.58933.peg.484
   MetaNetX MNXR47572

18. 12-methyl-3-oxo-tridecanoyl-ACPNADP+ oxidoreductase, EC 1.1.1.100
   12-methyl-3-oxo-tridecanoyl-ACP + proton + Nicotinamide adenine dinucleotide phosphate - reduced <=> 12-methyl-3-hydroxy-tridecanoyl-ACP + Nicotinamide adenine dinucleotide phosphate  (cytosol)
   Genes: 6666666.58933.peg.476 or 6666666.58933.peg.830
   MetaNetX MNXR27700

19. 12-methyl-3-hydroxy-tridecanoyl-ACP hydro-lyase, EC 4.2.1.59
   12-methyl-3-hydroxy-tridecanoyl-ACP => 12-methyl-trans-tridec-2-enoyl-ACP + Water  (cytosol)
   Genes: 6666666.58933.peg.321
   MetaNetX MNXR27701

20. 12-methyl-trans-tridec-2-enoyl-ACPNAD+ oxidoreductase (A-specific), EC 1.3.1.9
   12-methyl-trans-tridec-2-enoyl-ACP + proton + Nicotinamide adenine dinucleotide - reduced => 12-methyl-tridecanoyl-ACP + Nicotinamide adenine dinucleotide  (cytosol)
   Genes: 6666666.58933.peg.1389
   MetaNetX MNXR27723

21. 12-methyl-tridecanoyl-ACPmalonyl-[acyl-carrier-protein] C-acyltransferase (decarboxylating), EC 2.3.1.41
   12-methyl-tridecanoyl-ACP + proton + Malonyl-[acyl-carrier protein] => 14-methyl-3-oxo-pentadecanoyl-ACP + acyl carrier protein + Carbon dioxide  (cytosol)
   Genes: (6666666.58933.peg.371 or 6666666.58933.peg.1312) and 6666666.58933.peg.484
   MetaNetX MNXR47573

22. 14-methyl-3-oxo-pentadecanoyl-ACPNADP+ oxidoreductase, EC 1.1.1.100
   14-methyl-3-oxo-pentadecanoyl-ACP + proton + Nicotinamide adenine dinucleotide phosphate - reduced <=> 14-methyl-3-hydroxy-pentadecanoyl-ACP + Nicotinamide adenine dinucleotide phosphate  (cytosol)
   Genes: 6666666.58933.peg.476 or 6666666.58933.peg.830
   MetaNetX MNXR27704

23. 14-methyl-3-hydroxy-pentadecanoyl-ACP hydro-lyase, EC 4.2.1.59
   14-methyl-3-hydroxy-pentadecanoyl-ACP => 14-methyl-trans-pentadec-2-enoyl-ACP + Water  (cytosol)
   Genes: 6666666.58933.peg.321
   MetaNetX MNXR27705

24. 14-methyl-trans-pentadec-2-enoyl-ACPNAD+ oxidoreductase (A-specific), EC 1.3.1.9
   14-methyl-trans-pentadec-2-enoyl-ACP + proton + Nicotinamide adenine dinucleotide - reduced => 14-methyl-pentadecanoyl-ACP + Nicotinamide adenine dinucleotide  (cytosol)
   Genes: 6666666.58933.peg.1389
   MetaNetX MNXR27724

25. 3-methylbutanoyl-ACPmalonyl-[acyl-carrier-protein] C-acyltransferase (decarboxylating), EC 2.3.1.41
   3-methylbutanoyl-ACP,isovaleryl-ACP + proton + Malonyl-[acyl-carrier protein] => 5-methyl-3-oxo-hexanoyl-ACP + acyl carrier protein + Carbon dioxide  (cytosol)
   Genes: (6666666.58933.peg.371 or 6666666.58933.peg.1312) and 6666666.58933.peg.484
   MetaNetX MNXR47561

26. 5-methyl-3-oxo-hexanoyl-ACPNADP+ oxidoreductase, EC 1.1.1.100
   5-methyl-3-oxo-hexanoyl-ACP + proton + Nicotinamide adenine dinucleotide phosphate - reduced <=> 5-methyl-3-hydroxy-hexanoyl-ACP + Nicotinamide adenine dinucleotide phosphate  (cytosol)
   Genes: 6666666.58933.peg.476 or 6666666.58933.peg.830
   MetaNetX MNXR27659

27. 5-methyl-3-hydroxy-hexanoyl-ACP hydro-lyase, EC 4.2.1.59
   5-methyl-3-hydroxy-hexanoyl-ACP => 5-methyl-trans-hex-2-enoyl-ACP + Water  (cytosol)
   Genes: 6666666.58933.peg.321
   MetaNetX MNXR27660

28. 5-methyl-trans-hex-2-enoyl-ACPNAD+ oxidoreductase (A-specific), EC 1.3.1.9
   5-methyl-trans-hex-2-enoyl-ACP + proton + Nicotinamide adenine dinucleotide - reduced => 5-methyl-hexanoyl-ACP + Nicotinamide adenine dinucleotide  (cytosol)
   Genes: 6666666.58933.peg.1389
   MetaNetX MNXR27713

29. 5-methyl-hexanoyl-ACPmalonyl-[acyl-carrier-protein] C-acyltransferase (decarboxylating), EC 2.3.1.41
   5-methyl-hexanoyl-ACP + proton + Malonyl-[acyl-carrier protein] => 7-methyl-3-oxo-octanoyl-ACP + acyl carrier protein + Carbon dioxide  (cytosol)
   Genes: (6666666.58933.peg.371 or 6666666.58933.peg.1312) and 6666666.58933.peg.484
   MetaNetX MNXR47562

30. 7-methyl-3-oxo-octanoyl-ACPNADP+ oxidoreductase, EC 1.1.1.100
   7-methyl-3-oxo-octanoyl-ACP + proton + Nicotinamide adenine dinucleotide phosphate - reduced <=> 7-methyl-3-hydroxy-octanoyl-ACP + Nicotinamide adenine dinucleotide phosphate  (cytosol)
   Genes: 6666666.58933.peg.476 or 6666666.58933.peg.830
   MetaNetX MNXR27663

31. 7-methyl-3-hydroxy-octanoyl-ACP hydro-lyase, EC 4.2.1.59
   7-methyl-3-hydroxy-octanoyl-ACP => 7-methyl-trans-oct-2-enoyl-ACP + Water  (cytosol)
   Genes: 6666666.58933.peg.321
   MetaNetX MNXR27664

32. 7-methyl-trans-oct-2-enoyl-ACPNAD+ oxidoreductase (A-specific), EC 1.3.1.9
   7-methyl-trans-oct-2-enoyl-ACP + proton + Nicotinamide adenine dinucleotide - reduced => 7-methyl-octanoyl-ACP + Nicotinamide adenine dinucleotide  (cytosol)
   Genes: 6666666.58933.peg.1389
   MetaNetX MNXR27714

33. 7-methyl-octanoyl-ACPmalonyl-[acyl-carrier-protein] C-acyltransferase (decarboxylating), EC 2.3.1.41
   7-methyl-octanoyl-ACP + proton + Malonyl-[acyl-carrier protein] => 9-methyl-3-oxo-decanoyl-ACP + acyl carrier protein + Carbon dioxide  (cytosol)
   Genes: (6666666.58933.peg.371 or 6666666.58933.peg.1312) and 6666666.58933.peg.484
   MetaNetX MNXR47563

34. 9-methyl-3-oxo-decanoyl-ACPNADP+ oxidoreductase, EC 1.1.1.100
   9-methyl-3-oxo-decanoyl-ACP + proton + Nicotinamide adenine dinucleotide phosphate - reduced <=> 9-methyl-3-hydroxy-decanoyl-ACP + Nicotinamide adenine dinucleotide phosphate  (cytosol)
   Genes: 6666666.58933.peg.476 or 6666666.58933.peg.830
   MetaNetX MNXR27667

35. 9-methyl-3-hydroxy-decanoyl-ACP hydro-lyase, EC 4.2.1.59
   9-methyl-3-hydroxy-decanoyl-ACP => 9-methyl-trans-dec-2-enoyl-ACP + Water  (cytosol)
   Genes: 6666666.58933.peg.321
   MetaNetX MNXR27668

36. 9-methyl-trans-dec-2-enoyl-ACPNAD+ oxidoreductase (A-specific), EC 1.3.1.9
   9-methyl-trans-dec-2-enoyl-ACP + proton + Nicotinamide adenine dinucleotide - reduced => 9-methyl-decanoyl-ACP + Nicotinamide adenine dinucleotide  (cytosol)
   Genes: 6666666.58933.peg.1389
   MetaNetX MNXR27715

37. 9-methyl-decanoyl-ACPmalonyl-[acyl-carrier-protein] C-acyltransferase (decarboxylating), EC 2.3.1.41
   9-methyl-decanoyl-ACP + proton + Malonyl-[acyl-carrier protein] => 11-methyl-3-oxo-dodecanoyl-ACP + acyl carrier protein + Carbon dioxide  (cytosol)
   Genes: (6666666.58933.peg.371 or 6666666.58933.peg.1312) and 6666666.58933.peg.484
   MetaNetX MNXR47564

38. 11-methyl-3-oxo-dodecanoyl-ACPNADP+ oxidoreductase, EC 1.1.1.100
   11-methyl-3-oxo-dodecanoyl-ACP + proton + Nicotinamide adenine dinucleotide phosphate - reduced <=> 11-methyl-3-hydroxy-dodecanoyl-ACP + Nicotinamide adenine dinucleotide phosphate  (cytosol)
   Genes: 6666666.58933.peg.476 or 6666666.58933.peg.830
   MetaNetX MNXR27671

39. 11-methyl-3-hydroxy-dodecanoyl-ACP hydro-lyase, EC 4.2.1.59
   11-methyl-3-hydroxy-dodecanoyl-ACP => 11-methyl-trans-dodec-2-enoyl-ACP + Water  (cytosol)
   Genes: 6666666.58933.peg.321
   MetaNetX MNXR27672

40. 11-methyl-trans-dodec-2-enoyl-ACPNAD+ oxidoreductase (A-specific), EC 1.3.1.9
   11-methyl-trans-dodec-2-enoyl-ACP + proton + Nicotinamide adenine dinucleotide - reduced => 11-methyl-dodecanoyl-ACP + Nicotinamide adenine dinucleotide  (cytosol)
   Genes: 6666666.58933.peg.1389
   MetaNetX MNXR27716

41. 11-methyl-dodecanoyl-ACPmalonyl-[acyl-carrier-protein] C-acyltransferase (decarboxylating), EC 2.3.1.41
   11-methyl-dodecanoyl-ACP + proton + Malonyl-[acyl-carrier protein] => 13-methyl-3-oxo-tetra-decanoyl-ACP + acyl carrier protein + Carbon dioxide  (cytosol)
   Genes: (6666666.58933.peg.371 or 6666666.58933.peg.1312) and 6666666.58933.peg.484
   MetaNetX MNXR47565

42. 13-methyl-3-oxo-tetra-decanoyl-ACPNADP+ oxidoreductase, EC 1.1.1.100
   13-methyl-3-oxo-tetra-decanoyl-ACP + proton + Nicotinamide adenine dinucleotide phosphate - reduced <=> 13-methyl-3-hydroxy-tetra-decanoyl-ACP + Nicotinamide adenine dinucleotide phosphate  (cytosol)
   Genes: 6666666.58933.peg.476 or 6666666.58933.peg.830
   MetaNetX MNXR27675

43. 13-methyl-3-hydroxy-tetra-decanoyl-ACP hydro-lyase, EC 4.2.1.59
   13-methyl-3-hydroxy-tetra-decanoyl-ACP => 13-methyl-trans-tetra-dec-2-enoyl-ACP + Water  (cytosol)
   Genes: 6666666.58933.peg.321
   MetaNetX MNXR27676

44. 13-methyl-trans-tetra-dec-2-enoyl-ACPNAD+ oxidoreductase (A-specific), EC 1.3.1.9
   13-methyl-trans-tetra-dec-2-enoyl-ACP + proton + Nicotinamide adenine dinucleotide - reduced => 13-methyl-tetra-decanoyl-ACP + Nicotinamide adenine dinucleotide  (cytosol)
   Genes: 6666666.58933.peg.1389
   MetaNetX MNXR27717

45. 13-methyl-tetra-decanoyl-ACPmalonyl-[acyl-carrier-protein] C-acyltransferase (decarboxylating), EC 2.3.1.41
   13-methyl-tetra-decanoyl-ACP + proton + Malonyl-[acyl-carrier protein] => 15-methyl-3-oxo-hexa-decanoyl-ACP + acyl carrier protein + Carbon dioxide  (cytosol)
   Genes: (6666666.58933.peg.371 or 6666666.58933.peg.1312) and 6666666.58933.peg.484
   MetaNetX MNXR47566

46. 15-methyl-3-oxo-hexa-decanoyl-ACPNADP+ oxidoreductase, EC 1.1.1.100
   15-methyl-3-oxo-hexa-decanoyl-ACP + proton + Nicotinamide adenine dinucleotide phosphate - reduced <=> 15-methyl-3-hydroxy-hexa-decanoyl-ACP + Nicotinamide adenine dinucleotide phosphate  (cytosol)
   Genes: 6666666.58933.peg.476 or 6666666.58933.peg.830
   MetaNetX MNXR27679

47. 15-methyl-3-hydroxy-hexa-decanoyl-ACP hydro-lyase, EC 4.2.1.59
   15-methyl-3-hydroxy-hexa-decanoyl-ACP => 15-methyl-trans-hexa-dec-2-enoyl-ACP + Water  (cytosol)
   Genes: 6666666.58933.peg.321
   MetaNetX MNXR27680

48. 15-methyl-trans-hexa-dec-2-enoyl-ACPNAD+ oxidoreductase (A-specific), EC 1.3.1.9
   15-methyl-trans-hexa-dec-2-enoyl-ACP + proton + Nicotinamide adenine dinucleotide - reduced => 15-methyl-hexa-decanoyl-ACP + Nicotinamide adenine dinucleotide  (cytosol)
   Genes: 6666666.58933.peg.1389
   MetaNetX MNXR27718

49. 4-methyl-3-oxo-hexanoyl-ACPmalonyl-[acyl-carrier-protein] C-acyltransferase (decarboxylating), EC 2.3.1.41
   2-methylbutanoyl-ACP,2-methylbutyryl-ACP + proton + Malonyl-[acyl-carrier protein] => 4-methyl-3-oxo-hexanoyl-ACP + acyl carrier protein + Carbon dioxide  (cytosol)
   Genes: (6666666.58933.peg.371 or 6666666.58933.peg.1312) and 6666666.58933.peg.484
   MetaNetX MNXR47554

50. 4-methyl-3-oxo-hexanoyl-ACPNADP+ oxidoreductase, EC 1.1.1.100
   4-methyl-3-oxo-hexanoyl-ACP + proton + Nicotinamide adenine dinucleotide phosphate - reduced <=> 4-methyl-3-hydroxy-hexanoyl-ACP + Nicotinamide adenine dinucleotide phosphate  (cytosol)
   Genes: 6666666.58933.peg.476 or 6666666.58933.peg.830
   MetaNetX MNXR27634

51. 4-methyl-3-hydroxy-hexanoyl-ACP hydro-lyase, EC 4.2.1.59
   4-methyl-3-hydroxy-hexanoyl-ACP => 4-methyl-trans-hex-2-enoyl-ACP + Water  (cytosol)
   Genes: 6666666.58933.peg.321
   MetaNetX MNXR27635

52. 4-methyl-trans-hex-2-enoyl-ACPNAD+ oxidoreductase (A-specific), EC 1.3.1.9
   4-methyl-trans-hex-2-enoyl-ACP + proton + Nicotinamide adenine dinucleotide - reduced => 4-methyl-hexanoyl-ACP + Nicotinamide adenine dinucleotide  (cytosol)
   Genes: 6666666.58933.peg.1389
   MetaNetX MNXR27707

53. 4-methyl-hexanoyl-ACPmalonyl-[acyl-carrier-protein] C-acyltransferase (decarboxylating), EC 2.3.1.41
   4-methyl-hexanoyl-ACP + proton + Malonyl-[acyl-carrier protein] => 6-methyl-3-oxo-octanoyl-ACP + acyl carrier protein + Carbon dioxide  (cytosol)
   Genes: (6666666.58933.peg.371 or 6666666.58933.peg.1312) and 6666666.58933.peg.484
   MetaNetX MNXR47555

54. 6-methyl-3-oxo-octanoyl-ACPNADP+ oxidoreductase, EC 1.1.1.100
   6-methyl-3-oxo-octanoyl-ACP + proton + Nicotinamide adenine dinucleotide phosphate - reduced <=> 6-methyl-3-hydroxy-octanoyl-ACP + Nicotinamide adenine dinucleotide phosphate  (cytosol)
   Genes: 6666666.58933.peg.476 or 6666666.58933.peg.830
   MetaNetX MNXR27638

55. 6-methyl-3-hydroxy-octanoyl-ACP hydro-lyase, EC 4.2.1.59
   6-methyl-3-hydroxy-octanoyl-ACP => 6-methyl-trans-oct-2-enoyl-ACP + Water  (cytosol)
   Genes: 6666666.58933.peg.321
   MetaNetX MNXR27639

56. 6-methyl-trans-oct-2-enoyl-ACPNAD+ oxidoreductase (A-specific), EC 1.3.1.9
   6-methyl-trans-oct-2-enoyl-ACP + proton + Nicotinamide adenine dinucleotide - reduced => 6-methyl-octanoyl-ACP + Nicotinamide adenine dinucleotide  (cytosol)
   Genes: 6666666.58933.peg.1389
   MetaNetX MNXR27708

57. 6-methyl-octanoyl-ACPmalonyl-[acyl-carrier-protein] C-acyltransferase (decarboxylating), EC 2.3.1.41
   6-methyl-octanoyl-ACP + proton + Malonyl-[acyl-carrier protein] => 8-methyl-3-oxo-decanoyl-ACP + acyl carrier protein + Carbon dioxide  (cytosol)
   Genes: (6666666.58933.peg.371 or 6666666.58933.peg.1312) and 6666666.58933.peg.484
   MetaNetX MNXR47556

58. 8-methyl-3-oxo-decanoyl-ACPNADP+ oxidoreductase, EC 1.1.1.100
   8-methyl-3-oxo-decanoyl-ACP + proton + Nicotinamide adenine dinucleotide phosphate - reduced <=> 8-methyl-3-hydroxy-decanoyl-ACP + Nicotinamide adenine dinucleotide phosphate  (cytosol)
   Genes: 6666666.58933.peg.476 or 6666666.58933.peg.830
   MetaNetX MNXR27642

59. 8-methyl-3-hydroxy-decanoyl-ACP hydro-lyase, EC 4.2.1.59
   8-methyl-3-hydroxy-decanoyl-ACP => 8-methyl-trans-dec-2-enoyl-ACP + Water  (cytosol)
   Genes: 6666666.58933.peg.321
   MetaNetX MNXR27643

60. 8-methyl-trans-dec-2-enoyl-ACPNAD+ oxidoreductase (A-specific), EC 1.3.1.9
   8-methyl-trans-dec-2-enoyl-ACP + proton + Nicotinamide adenine dinucleotide - reduced => 8-methyl-decanoyl-ACP + Nicotinamide adenine dinucleotide  (cytosol)
   Genes: 6666666.58933.peg.1389
   MetaNetX MNXR27709

61. 8-methyl-decanoyl-ACPmalonyl-[acyl-carrier-protein] C-acyltransferase (decarboxylating), EC 2.3.1.41
   8-methyl-decanoyl-ACP + proton + Malonyl-[acyl-carrier protein] => 10-methyl-3-oxo-dodecanoyl-ACP + acyl carrier protein + Carbon dioxide  (cytosol)
   Genes: (6666666.58933.peg.371 or 6666666.58933.peg.1312) and 6666666.58933.peg.484
   MetaNetX MNXR47557

62. 10-methyl-3-oxo-dodecanoyl-ACPNADP+ oxidoreductase, EC 1.1.1.100
   10-methyl-3-oxo-dodecanoyl-ACP + proton + Nicotinamide adenine dinucleotide phosphate - reduced <=> 10-methyl-3-hydroxy-dodecanoyl-ACP + Nicotinamide adenine dinucleotide phosphate  (cytosol)
   Genes: 6666666.58933.peg.476 or 6666666.58933.peg.830
   MetaNetX MNXR27646

63. 10-methyl-3-hydroxy-dodecanoyl-ACP hydro-lyase, EC 4.2.1.59
   10-methyl-3-hydroxy-dodecanoyl-ACP => 10-methyl-trans-dodec-2-enoyl-ACP + Water  (cytosol)
   Genes: 6666666.58933.peg.321
   MetaNetX MNXR27647

64. 10-methyl-trans-dodec-2-enoyl-ACPNAD+ oxidoreductase (A-specific), EC 1.3.1.9
   10-methyl-trans-dodec-2-enoyl-ACP + proton + Nicotinamide adenine dinucleotide - reduced => 10-methyl-dodecanoyl-ACP + Nicotinamide adenine dinucleotide  (cytosol)
   Genes: 6666666.58933.peg.1389
   MetaNetX MNXR27710

65. 10-methyl-dodecanoyl-ACPmalonyl-[acyl-carrier-protein] C-acyltransferase (decarboxylating), EC 2.3.1.41
   10-methyl-dodecanoyl-ACP + proton + Malonyl-[acyl-carrier protein] => 12-methyl-3-oxo-tetra-decanoyl-ACP + acyl carrier protein + Carbon dioxide  (cytosol)
   Genes: (6666666.58933.peg.371 or 6666666.58933.peg.1312) and 6666666.58933.peg.484
   MetaNetX MNXR47558

66. 12-methyl-3-oxo-tetra-decanoyl-ACPNADP+ oxidoreductase, EC 1.1.1.100
   12-methyl-3-oxo-tetra-decanoyl-ACP + proton + Nicotinamide adenine dinucleotide phosphate - reduced <=> 12-methyl-3-hydroxy-tetra-decanoyl-ACP + Nicotinamide adenine dinucleotide phosphate  (cytosol)
   Genes: 6666666.58933.peg.476 or 6666666.58933.peg.830
   MetaNetX MNXR27650

67. 12-methyl-3-hydroxy-tetra-decanoyl-ACP hydro-lyase, EC 4.2.1.59
   12-methyl-3-hydroxy-tetra-decanoyl-ACP => 12-methyl-trans-tetra-dec-2-enoyl-ACP + Water  (cytosol)
   Genes: 6666666.58933.peg.321
   MetaNetX MNXR27651

68. 12-methyl-trans-tetra-dec-2-enoyl-ACPNAD+ oxidoreductase (A-specific), EC 1.3.1.9
   12-methyl-trans-tetra-dec-2-enoyl-ACP + proton + Nicotinamide adenine dinucleotide - reduced => 12-methyl-tetra-decanoyl-ACP + Nicotinamide adenine dinucleotide  (cytosol)
   Genes: 6666666.58933.peg.1389
   MetaNetX MNXR27711

69. 12-methyl-tetra-decanoyl-ACPmalonyl-[acyl-carrier-protein] C-acyltransferase (decarboxylating), EC 2.3.1.41
   12-methyl-tetra-decanoyl-ACP + proton + Malonyl-[acyl-carrier protein] => 14-methyl-3-oxo-hexa-decanoyl-ACP + acyl carrier protein + Carbon dioxide  (cytosol)
   Genes: (6666666.58933.peg.371 or 6666666.58933.peg.1312) and 6666666.58933.peg.484
   MetaNetX MNXR47559

70. 14-methyl-3-oxo-hexa-decanoyl-ACPNADP+ oxidoreductase, EC 1.1.1.100
   14-methyl-3-oxo-hexa-decanoyl-ACP + proton + Nicotinamide adenine dinucleotide phosphate - reduced <=> 14-methyl-3-hydroxy-hexa-decanoyl-ACP + Nicotinamide adenine dinucleotide phosphate  (cytosol)
   Genes: 6666666.58933.peg.476 or 6666666.58933.peg.830
   MetaNetX MNXR27654

71. 14-methyl-3-hydroxy-hexa-decanoyl-ACP hydro-lyase, EC 4.2.1.59
   14-methyl-3-hydroxy-hexa-decanoyl-ACP => 14-methyl-trans-hexa-dec-2-enoyl-ACP + Water  (cytosol)
   Genes: 6666666.58933.peg.321
   MetaNetX MNXR27655

72. 14-methyl-trans-hexa-dec-2-enoyl-ACPNAD+ oxidoreductase (A-specific), EC 1.3.1.9
   14-methyl-trans-hexa-dec-2-enoyl-ACP + proton + Nicotinamide adenine dinucleotide - reduced => 14-methyl-hexa-decanoyl-ACP + Nicotinamide adenine dinucleotide  (cytosol)
   Genes: 6666666.58933.peg.1389
   MetaNetX MNXR27712

73. fatty-acid--CoA ligase (tetradecanoate)
   ATP + Coenzyme A + tetradecanoate (n-C14:0) <=> AMP + Diphosphate + Tetradecanoyl-CoA (n-C14:0CoA)  (cytosol)
   Genes: 6666666.58933.peg.1315
   MetaNetX MNXR99145

74. C160 Fatty Acid Activation, EC 6.2.1.3
   ATP + Coenzyme A + Hexadecanoate (n-C16:0) => AMP + Palmitoyl-CoA (n-C16:0CoA) + Diphosphate  (cytosol)
   Genes: 6666666.58933.peg.1315

75. Fatty-Acid- Coenzyme A Ligase (Hexadecenoate)
   ATP + Coenzyme A + Hexadecenoate (n-C16:1) <=> AMP + Hexadecenoyl-CoA (n-C16:1CoA) + Diphosphate  (cytosol)
   Genes: 6666666.58933.peg.1315
   MetaNetX MNXR99156

76. C180 Fatty Acid Activation, EC 6.2.1.3
   ATP + Coenzyme A + octadecanoate (n-C18:0) => AMP + Diphosphate + Stearoyl-CoA (n-C18:0CoA)  (cytosol)
   Genes: 6666666.58933.peg.1315

77. C181 Fatty Acid Activation, EC 6.2.1.3
   ATP + Coenzyme A + octadecenoate (n-C18:1) => AMP + Octadecenoyl-CoA (n-C18:1CoA) + Diphosphate  (cytosol)
   Genes: 6666666.58933.peg.1315

78. fatty-acid--CoA ligase (ANTEISO15), EC 6.2.1.3
   ATP + Coenzyme A + Fatty acid (Anteiso-C15:0) <=> fa4coa,Anteiso-C15:0 CoA Anteisopentadecanoyl-CoA + AMP + Diphosphate  (cytosol)
   Genes: 6666666.58933.peg.1315
   MetaNetX MNXR27602

79. fatty-acid--CoA ligase (ANTEISO17), EC 6.2.1.3
   ATP + Coenzyme A + Fatty acid (Anteiso-C17:0) <=> fa12coa,Anteiso-C17:0 CoA Anteisoheptadecanoyl-CoA + AMP + Diphosphate  (cytosol)
   Genes: 6666666.58933.peg.1315
   MetaNetX MNXR27605

80. fatty-acid--CoA ligase (ISO14), EC 6.2.1.3
   ATP + Coenzyme A + Fatty acid (Iso-C14:0) <=> AMP + fa1coa,Iso-C14:0 CoA Isotetradecanoyl-CoA + Diphosphate  (cytosol)
   Genes: 6666666.58933.peg.1315
   MetaNetX MNXR27601

81. fatty-acid--CoA ligase (ISO15), EC 6.2.1.3
   ATP + Coenzyme A + Fatty acid (Iso-C15:0) <=> AMP + fa3coa,Iso-C15:0 CoA Isopentadecanoyl-CoA + Diphosphate  (cytosol)
   Genes: 6666666.58933.peg.1315
   MetaNetX MNXR27603

82. fatty-acid--CoA ligase (ISO16), EC 6.2.1.3
   ATP + Coenzyme A + Fatty acid (iso-C16:0) <=> AMP + fa6coa,Iso-C16:0 CoA Isohexadecanoyl-CoA + Diphosphate  (cytosol)
   Genes: 6666666.58933.peg.1315
   MetaNetX MNXR27604

83. fatty-acid--CoA ligase (ISO17), EC 6.2.1.3
   ATP + Coenzyme A + Fatty acid (Iso-C17:0) <=> AMP + fa11coa, Iso-C17:0 CoA Isoheptadecanoyl-CoA + Diphosphate  (cytosol)
   Genes: 6666666.58933.peg.1315
   MetaNetX MNXR27606

84. beta-ketoacyl-ACP synthase, EC 2.3.1.41
   Acetyl-ACP + proton + Malonyl-[acyl-carrier protein] => acyl carrier protein + Acetoacetyl-ACP + Carbon dioxide  (cytosol)
   Genes: (6666666.58933.peg.371 or 6666666.58933.peg.1312) and 6666666.58933.peg.484
   MetaNetX MNXR83172

85. 3-oxoacyl-[acyl-carrier-protein] reductase (n-C4:0), EC 1.1.1.100
   Acetoacetyl-ACP + proton + Nicotinamide adenine dinucleotide phosphate - reduced <=> (3R)-3-Hydroxyacyl-[acyl-carrier protein] + Nicotinamide adenine dinucleotide phosphate  (cytosol)
   Genes: 6666666.58933.peg.476 or 6666666.58933.peg.830
   MetaNetX MNXR74285

86. 3-hydroxyacyl-[acyl-carrier-protein] dehydratase (n-C4:0), EC 4.2.1.59
   (3R)-3-Hydroxyacyl-[acyl-carrier protein] => But-2-enoyl-[acyl-carrier protein] + Water  (cytosol)
   Genes: 6666666.58933.peg.321
   MetaNetX MNXR71008

87. enoyl-[acyl-carrier-protein] reductase (NADH) (n-C4:0), EC 1.3.1.9
   But-2-enoyl-[acyl-carrier protein] + proton + Nicotinamide adenine dinucleotide - reduced => Butyryl-ACP (n-C4:0ACP) + Nicotinamide adenine dinucleotide  (cytosol)
   Genes: 6666666.58933.peg.1389

88. 3-oxoacyl-[acyl-carrier-protein] synthase (n-C6:0), EC 2.3.1.41
   Butyryl-ACP (n-C4:0ACP) + proton + Malonyl-[acyl-carrier protein] => 3-Oxohexanoyl-[acyl-carrier protein] + acyl carrier protein + Carbon dioxide  (cytosol)
   Genes: (6666666.58933.peg.371 or 6666666.58933.peg.1312) and 6666666.58933.peg.484
   MetaNetX MNXR81385

89. 3-oxoacyl-[acyl-carrier-protein] reductase (n-C6:0), EC 1.1.1.100
   3-Oxohexanoyl-[acyl-carrier protein] + proton + Nicotinamide adenine dinucleotide phosphate - reduced <=> (R)-3-Hydroxyhexanoyl-[acyl-carrier protein] + Nicotinamide adenine dinucleotide phosphate  (cytosol)
   Genes: 6666666.58933.peg.476 or 6666666.58933.peg.830
   MetaNetX MNXR68190

90. 3-hydroxyacyl-[acyl-carrier-protein] dehydratase (n-C6:0), EC 4.2.1.59
   (R)-3-Hydroxyhexanoyl-[acyl-carrier protein] => Water + trans-Hex-2-enoyl-[acyl-carrier protein]  (cytosol)
   Genes: 6666666.58933.peg.321
   MetaNetX MNXR68177

91. enoyl-[acyl-carrier-protein] reductase (NADH) (n-C6:0), EC 1.3.1.9
   proton + Nicotinamide adenine dinucleotide - reduced + trans-Hex-2-enoyl-[acyl-carrier protein] => Hexanoyl-ACP (n-C6:0ACP) + Nicotinamide adenine dinucleotide  (cytosol)
   Genes: 6666666.58933.peg.1389
   MetaNetX MNXR68780

92. 3-oxoacyl-[acyl-carrier-protein] synthase (n-C8:0), EC 2.3.1.41
   proton + Hexanoyl-ACP (n-C6:0ACP) + Malonyl-[acyl-carrier protein] => 3-Oxooctanoyl-[acyl-carrier protein] + acyl carrier protein + Carbon dioxide  (cytosol)
   Genes: (6666666.58933.peg.371 or 6666666.58933.peg.1312) and 6666666.58933.peg.484
   MetaNetX MNXR81386

93. 3-oxoacyl-[acyl-carrier-protein] reductase (n-C8:0), EC 1.1.1.100
   3-Oxooctanoyl-[acyl-carrier protein] + proton + Nicotinamide adenine dinucleotide phosphate - reduced <=> (R)-3-Hydroxyoctanoyl-[acyl-carrier protein] + Nicotinamide adenine dinucleotide phosphate  (cytosol)
   Genes: 6666666.58933.peg.476 or 6666666.58933.peg.830
   MetaNetX MNXR68191

94. 3-hydroxyacyl-[acyl-carrier-protein] dehydratase (n-C8:0), EC 4.2.1.59
   (R)-3-Hydroxyoctanoyl-[acyl-carrier protein] => Water + trans-Oct-2-enoyl-[acyl-carrier protein]  (cytosol)
   Genes: 6666666.58933.peg.321
   MetaNetX MNXR68178

95. enoyl-[acyl-carrier-protein] reductase (NADH) (n-C8:0), EC 1.3.1.9
   proton + Nicotinamide adenine dinucleotide - reduced + trans-Oct-2-enoyl-[acyl-carrier protein] => Nicotinamide adenine dinucleotide + Octanoyl-ACP (n-C8:0ACP)  (cytosol)
   Genes: 6666666.58933.peg.1389
   MetaNetX MNXR68782

96. 3-oxoacyl-[acyl-carrier-protein] synthase (n-C10:0), EC 2.3.1.41
   proton + Malonyl-[acyl-carrier protein] + Octanoyl-ACP (n-C8:0ACP) => 3-Oxodecanoyl-[acyl-carrier protein] + acyl carrier protein + Carbon dioxide  (cytosol)
   Genes: (6666666.58933.peg.371 or 6666666.58933.peg.1312) and 6666666.58933.peg.484
   MetaNetX MNXR81380

97. 3-oxoacyl-[acyl-carrier-protein] reductase (n-C10:0), EC 1.1.1.100
   3-Oxodecanoyl-[acyl-carrier protein] + proton + Nicotinamide adenine dinucleotide phosphate - reduced <=> (R)-3-Hydroxydecanoyl-[acyl-carrier protein] + Nicotinamide adenine dinucleotide phosphate  (cytosol)
   Genes: 6666666.58933.peg.476 or 6666666.58933.peg.830
   MetaNetX MNXR68183

98. 3-hydroxyacyl-[acyl-carrier-protein] dehydratase (n-C10:0), EC 4.2.1.59
   (R)-3-Hydroxydecanoyl-[acyl-carrier protein] => Water + trans-Dec-2-enoyl-[acyl-carrier protein]  (cytosol)
   Genes: 6666666.58933.peg.321
   MetaNetX MNXR68167

99. enoyl-[acyl-carrier-protein] reductase (NADH) (n-C10:0), EC 1.3.1.9
   proton + Nicotinamide adenine dinucleotide - reduced + trans-Dec-2-enoyl-[acyl-carrier protein] => Decanoyl-ACP (n-C10:0ACP) + Nicotinamide adenine dinucleotide  (cytosol)
   Genes: 6666666.58933.peg.1389
   MetaNetX MNXR68768

100. 3-oxoacyl-[acyl-carrier-protein] synthase (n-C12:0), EC 2.3.1.41
   Decanoyl-ACP (n-C10:0ACP) + proton + Malonyl-[acyl-carrier protein] => 3-Oxododecanoyl-[acyl-carrier protein] + acyl carrier protein + Carbon dioxide  (cytosol)
   Genes: (6666666.58933.peg.371 or 6666666.58933.peg.1312) and 6666666.58933.peg.484
   MetaNetX MNXR81381

101. 3-oxoacyl-[acyl-carrier-protein] reductase (n-C12:0), EC 1.1.1.100
   3-Oxododecanoyl-[acyl-carrier protein] + proton + Nicotinamide adenine dinucleotide phosphate - reduced <=> (R)-3-Hydroxydodecanoyl-[acyl-carrier protein] + Nicotinamide adenine dinucleotide phosphate  (cytosol)
   Genes: 6666666.58933.peg.476 or 6666666.58933.peg.830
   MetaNetX MNXR68184

102. 3-hydroxyacyl-[acyl-carrier-protein] dehydratase (n-C12:0), EC 4.2.1.59
   (R)-3-Hydroxydodecanoyl-[acyl-carrier protein] => Water + trans-Dodec-2-enoyl-[acyl-carrier protein]  (cytosol)
   Genes: 6666666.58933.peg.321
   MetaNetX MNXR68168

103. enoyl-[acyl-carrier-protein] reductase (NADH) (n-C12:0), EC 1.3.1.9
   proton + Nicotinamide adenine dinucleotide - reduced + trans-Dodec-2-enoyl-[acyl-carrier protein] => Dodecanoyl-ACP (n-C12:0ACP) + Nicotinamide adenine dinucleotide  (cytosol)
   Genes: 6666666.58933.peg.1389
   MetaNetX MNXR68770

104. 3-oxoacyl-[acyl-carrier-protein] synthase (n-C14:0), EC 2.3.1.41
   Dodecanoyl-ACP (n-C12:0ACP) + proton + Malonyl-[acyl-carrier protein] => 3-Oxotetradecanoyl-[acyl-carrier protein] + acyl carrier protein + Carbon dioxide  (cytosol)
   Genes: (6666666.58933.peg.371 or 6666666.58933.peg.1312) and 6666666.58933.peg.484
   MetaNetX MNXR81382

105. 3-oxoacyl-[acyl-carrier-protein] reductase (n-C14:0), EC 1.1.1.100
   3-Oxotetradecanoyl-[acyl-carrier protein] + proton + Nicotinamide adenine dinucleotide phosphate - reduced <=> (R)-3-Hydroxytetradecanoyl-[acyl-carrier protein] + Nicotinamide adenine dinucleotide phosphate  (cytosol)
   Genes: 6666666.58933.peg.476 or 6666666.58933.peg.830
   MetaNetX MNXR68185

106. 3-hydroxyacyl-[acyl-carrier-protein] dehydratase (n-C14:0), EC 4.2.1.59
   (R)-3-Hydroxytetradecanoyl-[acyl-carrier protein] => Water + trans-Tetradec-2-enoyl-[acyl-carrier protein]  (cytosol)
   Genes: 6666666.58933.peg.321
   MetaNetX MNXR68170

107. enoyl-[acyl-carrier-protein] reductase (NADH) (n-C14:0), EC 1.3.1.9
   proton + Nicotinamide adenine dinucleotide - reduced + trans-Tetradec-2-enoyl-[acyl-carrier protein] => Myristoyl-ACP (n-C14:0ACP) + Nicotinamide adenine dinucleotide  (cytosol)
   Genes: 6666666.58933.peg.1389
   MetaNetX MNXR68773

108. 3-oxoacyl-[acyl-carrier-protein] synthase (n-C16:0), EC 2.3.1.41
   proton + Malonyl-[acyl-carrier protein] + Myristoyl-ACP (n-C14:0ACP) => 3-Oxohexadecanoyl-[acyl-carrier protein] + acyl carrier protein + Carbon dioxide  (cytosol)
   Genes: (6666666.58933.peg.371 or 6666666.58933.peg.1312) and 6666666.58933.peg.484
   MetaNetX MNXR81383

109. 3-oxoacyl-[acyl-carrier-protein] reductase (n-C16:0), EC 1.1.1.100
   3-Oxohexadecanoyl-[acyl-carrier protein] + proton + Nicotinamide adenine dinucleotide phosphate - reduced <=> R-3-hydroxypalmitoyl-[acyl-carrier protein] + Nicotinamide adenine dinucleotide phosphate  (cytosol)
   Genes: 6666666.58933.peg.476 or 6666666.58933.peg.830
   MetaNetX MNXR68186

110. 3-hydroxyacyl-[acyl-carrier-protein] dehydratase (n-C16:0), EC 4.2.1.59
   R-3-hydroxypalmitoyl-[acyl-carrier protein] => Water + trans-Hexadec-2-enoyl-[acyl-carrier protein]  (cytosol)
   Genes: 6666666.58933.peg.321
   MetaNetX MNXR68172

111. enoyl-[acyl-carrier-protein] reductase (NADH) (n-C16:0), EC 1.3.1.9
   proton + Nicotinamide adenine dinucleotide - reduced + trans-Hexadec-2-enoyl-[acyl-carrier protein] => Nicotinamide adenine dinucleotide + Palmitoyl-ACP (n-C16:0ACP)  (cytosol)
   Genes: 6666666.58933.peg.1389
   MetaNetX MNXR74372

112. 3-oxoacyl-[acyl-carrier-protein] synthase (n-C18:0), EC 2.3.1.41
   proton + Malonyl-[acyl-carrier protein] + Palmitoyl-ACP (n-C16:0ACP) => 3-Oxooctadecanoyl-[acyl-carrier protein] + acyl carrier protein + Carbon dioxide  (cytosol)
   Genes: (6666666.58933.peg.371 or 6666666.58933.peg.1312) and 6666666.58933.peg.484
   MetaNetX MNXR79893

113. 3-oxoacyl-[acyl-carrier-protein] reductase (n-C18:0), EC 1.1.1.100
   3-Oxooctadecanoyl-[acyl-carrier protein] + proton + Nicotinamide adenine dinucleotide phosphate - reduced <=> (R)-3-Hydroxyoctadecanoyl-[acyl-carrier protein] + Nicotinamide adenine dinucleotide phosphate  (cytosol)
   Genes: 6666666.58933.peg.476 or 6666666.58933.peg.830
   MetaNetX MNXR27735

114. 3-hydroxyacyl-[acyl-carrier-protein] dehydratase (n-C18:0), EC 4.2.1.59
   (R)-3-Hydroxyoctadecanoyl-[acyl-carrier protein] => Water + trans-octadec-2-enoyl-[acyl-carrier protein]  (cytosol)
   Genes: 6666666.58933.peg.321
   MetaNetX MNXR27736

115. enoyl-[acyl-carrier-protein] reductase (NADH) (n-C18:0), EC 1.3.1.9
   proton + Nicotinamide adenine dinucleotide - reduced + trans-octadec-2-enoyl-[acyl-carrier protein] => Nicotinamide adenine dinucleotide + Octadecanoyl-ACP (n-C18:0ACP)  (cytosol)
   Genes: 6666666.58933.peg.1389
   MetaNetX MNXR27738